Exchange and demand reactions in Vibrio parahaemolyticus RIMD 2210633
Subsystem of Vibrio_parahaemolyticus_RIMD_2210633_SEED_model (yw595/SEED), a genome-scale metabolic model of Vibrio parahaemolyticus RIMD 2210633. It holds 117 reactions.

Boundary reactions, extracellular, both ways: (CH3)3N; L-Methionine S-oxide; Phenylpropanoate; Urea; Uridine; Thiamin; Deoxyinosine; Na+_Na; met-L-ala-L; Sorbitol; L-Isoleucine; L-Tyrosine; HYXN; Thymidine; Maltose; Deoxycytidine; Choline; Vitamin B12r; Ca2+; H2O; ala-L-glu-L; D-Glucose; Deoxyuridine; D-mannose-6-phosphate; gly-asp-L; (CH3)3NO; L-Fucose 1-phosphate; Gly-Cys; Fumarate; D-glucose-6-phosphate; Myristic acid; GLUM; gly-pro-L; L-Lactate; L-Methionine; Sulfate; Succinate; D-Fructose; Cytidine; Thyminose; L-Glutamate; Amylotriose; Gly-Phe; D-Ribose; Uracil; Ferrichrome; Sucrose; Vitamin B12; Ornithine; L-Valine; Gly-Tyr; Phosphate; Glycerol; NH3; Dulcose; L-Lysine; D-Methionine; Cytosine; Fe2+; Mn2+; Gly-Met; Mg_Mg; D-Mannose; ala-L-Thr-L; L-Serine; ocdca; D-Mannitol; Citrate; H+; Zn2+; L-Cysteine; Gly-Leu; Co2+; Gly-Gln; Deoxyadenosine; L-Leucine; L-Proline; Ala-Leu; Nicotinamide ribonucleotide; O2; Palmitate; Cu2+; Cd2+; L-Arginine; Cadaverine; Molybdate; Hg2+; Cbl; CO2; L-alanylglycine; K+; L-methionine R-oxide; Ala-His; Glycerol-3-phosphate; Spermidine; BET; Fe(III)dicitrate; Cl-; ala-L-asp-L; CELB; Adenosine; gly-glu-L; TRHL; Maltohexaose; Deoxyguanosine; Formate; gly-asn-L; N-Acetyl-D-glucosamine; L-Arabinose; fe3; Putrescine; Inosine; Pb; Cys-Gly; N-Acetyl-D-mannosamine; Ala-Gln.
Boundary reactions, cytosol, both ways: Biomass.